Cardiolipin Biosynthesis CL(16:1(9Z)/20:3(11Z,14Z,17Z)/22:5(7Z,10Z,13Z,16Z,19Z)/18:4(6Z,9Z,12Z,15Z)) (SMP0285274)

Organism: Mus musculus
Category: Metabolite Pathway / Metabolic

Summary:
Cardiolipin (CL) is an important component of the inner mitochondrial membrane where it constitutes about 20% of the total lipid composition. It is essential for the optimal function of numerous enzymes that are involved in mitochondrial energy metabolism (Wikipedia). Cardiolipin biosynthesis occurs mainly in the mitochondria, but there also exists an alternative synthesis route for CDP-diacylglycerol that takes place in the endoplasmic reticulum. This second route may supplement this pathway. All membrane-localized enzymes are coloured dark green in the image. First, dihydroxyacetone phosphate (or glycerone phosphate) from glycolysis is used by the cytosolic enzyme glycerol-3-phosphate dehydrogenase [NAD(+)] to synthesize sn-glycerol 3-phosphate. Second, the mitochondrial outer membrane enzyme glycerol-3-phosphate acyltransferase esterifies an acyl-group to the sn-1 position of sn-glycerol 3-phosphate to form 1-acyl-sn-glycerol 3-phosphate (lysophosphatidic acid or LPA). Third, the enzyme 1-acyl-sn-glycerol-3-phosphate acyltransferase converts LPA into phosphatidic acid (PA or 1,2-diacyl-sn-glycerol 3-phosphate) by esterifying an acyl-group to the sn-2 position of the glycerol backbone. PA is then transferred to the inner mitochondrial membrane to continue cardiolipin synthesis. Fourth, magnesium-dependent phosphatidate cytidylyltransferase catalyzes the conversion of PA into CDP-diacylglycerol. Fifth, CDP-diacylglycerol--glycerol-3-phosphate 3-phosphatidyltransferase synthesizes phosphatidylglycerophosphate (PGP). Sixth, phosphatidylglycerophosphatase and protein-tyrosine phosphatase dephosphorylates PGP to form phosphatidylglycerol (PG). Last, cardiolipin synthase catalyzes the synthesis of cardiolipin by transferring a phosphatidyl group from a second CDP-diacylglycerol to PG. It requires a divalent metal cation cofactor.

Reactions among these elements:
1. Dihydroxyacetone phosphate + NADH => Glycerol 3-phosphate + NAD; catalysed by Glycerol-3-phosphate dehydrogenase [NAD(+)], cytoplasmic (Gpd1)

Proteins:
Glycerol-3-phosphate dehydrogenase [NAD(+)], cytoplasmic (Gpd1, P13707); Glycerol-3-phosphate dehydrogenase [NAD(+)], cytoplasmic (Gpd1, Q5DTS5); 1-Acyl-sn-glycerol-3-phosphate acyltransferase epsilon (Agpat5, Q9D1E8); 1-acyl-sn-glycerol-3-phosphate acyltransferase epsilon (Agpat5, Q8CGN6); Phosphatidate cytidylyltransferase 2 (Cds2, Q99L43); Phosphatidate cytidylyltransferase 2 (Cds2, Q6NSU1); CDP-diacylglycerol--glycerol-3-phosphate 3-phosphatidyltransferase, mitochondrial (Pgs1, Q8BHF7); CDP-diacylglycerol--glycerol-3-phosphate 3-phosphatidyltransferase, mitochondrial (Pgs1, Q8R4R7); Phosphatidylglycerophosphatase and protein-tyrosine phosphatase 1 (Ptpmt1, Q66GT5); Phosphatidylglycerophosphatase and protein-tyrosine phosphatase 1 (Ptpmt1, Q9D622); Glycerol-3-phosphate acyltransferase; Cardiolipin synthase

Genes in the diagram:
Gpam, Crls1

Metabolites:
Coenzyme A; Cytidine monophosphate; Cytidine triphosphate; Dihydroxyacetone phosphate; Eicosatrienoyl-CoA; Glycerol 3-phosphate; Hydrogen Ion; LysoPA(16:1(9Z)/0:0); NAD; NADH; PG(16:0/16:0); Phosphate; Pyrophosphate; Water

References:
PMID 3027100, PMID 3755721, PMID 3015943, PMID 1721057, PMID 16682971, PMID 16141072